Pathway: Citrate cycle (TCA cycle) - Neisseria meningitidis G2136 (serogroup B)
KEGG pathway nmd00020
Organism: Neisseria meningitidis G2136 (serogroup B) (Prokaryotes > Bacteria > Betaproteobacteria > Neisseria)
Projected from a reference pathway through KEGG orthologs, so not all of it need apply to this organism.
Only part of this genome's gene assignments is listed here.
Class: Metabolism > Carbohydrate metabolism

The citrate cycle (TCA cycle, Krebs cycle) is an important aerobic pathway for the final steps of the oxidation of carbohydrates and fatty acids. The cycle starts with acetyl-CoA, the activated form of acetate, derived from glycolysis and pyruvate oxidation for carbohydrates and from beta oxidation of fatty acids. The two-carbon acetyl group in acetyl-CoA is transferred to the four-carbon compound of oxaloacetate to form the six-carbon compound of citrate. In a series of reactions two carbons in citrate are oxidized to CO2 and the reaction pathway supplies NADH for use in the oxidative phosphorylation and other metabolic processes. The pathway also supplies important precursor metabolites including 2-oxoglutarate. At the end of the cycle the remaining four-carbon part is transformed back to oxaloacetate. According to the genome sequence data, many organisms seem to lack genes for the full cycle, but contain genes for specific segments.

Citrate cycle, second carbon oxidation, 2-oxoglutarate => oxaloacetate (module M00011, complete in this genome)
1. 2-Oxoglutarate + Enzyme N6-(lipoyl)lysine => [Dihydrolipoyllysine-residue succinyltransferase] S-succinyldihydrolipoyllysine. 2-Oxoglutarate + Thiamin diphosphate <=> 3-Carboxy-1-hydroxypropyl-ThPP + CO2 (R00621, EC 1.2.4.2). Catalysed by 2-oxoglutarate dehydrogenase E1 component: sucA (NMBG2136_0926). Then: 3-Carboxy-1-hydroxypropyl-ThPP + Enzyme N6-(lipoyl)lysine <=> [Dihydrolipoyllysine-residue succinyltransferase] S-succinyldihydrolipoyllysine + Thiamin diphosphate (R03316, EC 1.2.4.2). Catalysed by 2-oxoglutarate dehydrogenase E1 component: sucA. Alternatively: 2-Oxoglutarate + Enzyme N6-(lipoyl)lysine <=> [Dihydrolipoyllysine-residue succinyltransferase] S-succinyldihydrolipoyllysine + CO2 (R01700, EC 1.2.4.2). Catalysed by 2-oxoglutarate dehydrogenase E1 component: sucA.
2. [Dihydrolipoyllysine-residue succinyltransferase] S-succinyldihydrolipoyllysine <=> Succinyl-CoA + Enzyme N6-(dihydrolipoyl)lysine. Succinyl-CoA + Enzyme N6-(dihydrolipoyl)lysine <=> CoA + [Dihydrolipoyllysine-residue succinyltransferase] S-succinyldihydrolipoyllysine (R02570, EC 2.3.1.61). Catalysed by 2-oxoglutarate dehydrogenase E2 component (dihydrolipoamide succinyltransferase): sucB (NMBG2136_0927).
3. Enzyme N6-(dihydrolipoyl)lysine <=> Enzyme N6-(lipoyl)lysine. Enzyme N6-(dihydrolipoyl)lysine + NAD+ <=> Enzyme N6-(lipoyl)lysine + NADH + H+ (R07618, EC 1.8.1.4). Catalysed by dihydrolipoyl dehydrogenase: NMBG2136_0919, NMBG2136_0928, NMBG2136_1244.
4. Succinyl-CoA <=> Succinate. Reaction R00405 or R00432 or R00727 or R10343.
5. Succinate <=> Fumarate. Quinone + Succinate <=> Hydroquinone + Fumarate (R02164, EC 1.3.5.1). Catalysed by succinate dehydrogenase flavoprotein subunit: sdhA (NMBG2136_0922); succinate dehydrogenase cytochrome b subunit: sdhC (NMBG2136_0920); succinate dehydrogenase membrane anchor subunit: sdhD (NMBG2136_0921).
6. Fumarate <=> (S)-Malate. (S)-Malate <=> Fumarate + H2O (R01082, EC 4.2.1.2). Catalysed by fumarate hydratase, class II: fumC (NMBG2136_1351).
7. (S)-Malate => Oxaloacetate. (S)-Malate + Quinone <=> Oxaloacetate + Hydroquinone (R00361, EC 1.1.5.4). Catalysed by malate dehydrogenase (quinone): mqo (NMBG2136_1998).

Citrate cycle, first carbon oxidation, oxaloacetate => 2-oxoglutarate (module M00010, complete in this genome)
1. Oxaloacetate + Acetyl-CoA <=> Citrate. Citrate + CoA <=> Acetyl-CoA + H2O + Oxaloacetate (R00351, EC 2.3.3.1). Catalysed by citrate synthase: gltA (NMBG2136_0925).
2. Citrate <=> Isocitrate. Citrate <=> cis-Aconitate + H2O (R01325, EC 4.2.1.3). Catalysed by aconitate hydratase 2 / 2-methylisocitrate dehydratase: acnB (NMBG2136_1443). Then: Isocitrate <=> cis-Aconitate + H2O (R01900, EC 4.2.1.3). Catalysed by aconitate hydratase 2 / 2-methylisocitrate dehydratase: acnB. Alternatively: Citrate <=> Isocitrate (R01324, EC 4.2.1.3). Catalysed by aconitate hydratase 2 / 2-methylisocitrate dehydratase: acnB.
3. Isocitrate => 2-Oxoglutarate. Isocitrate + NADP+ <=> Oxalosuccinate + NADPH + H+ (R01899, EC 1.1.1.42). Catalysed by isocitrate dehydrogenase: NMBG2136_0892. Then: Oxalosuccinate <=> 2-Oxoglutarate + CO2 (R00268, EC 1.1.1.42). Catalysed by isocitrate dehydrogenase: NMBG2136_0892. Alternatively: Isocitrate + NADP+ <=> 2-Oxoglutarate + CO2 + NADPH + H+ (R00267, EC 1.1.1.42). Catalysed by isocitrate dehydrogenase: NMBG2136_0892.

Pyruvate oxidation, pyruvate => acetyl-CoA (module M00307, complete in this genome)
1. Pyruvate + Thiamin diphosphate => 2-(alpha-Hydroxyethyl)thiamine diphosphate. Pyruvate + Thiamin diphosphate <=> 2-(alpha-Hydroxyethyl)thiamine diphosphate + CO2 (R00014, EC 1.2.4.1). Catalysed by pyruvate dehydrogenase E1 component: aceE (NMBG2136_1242).
2. 2-(alpha-Hydroxyethyl)thiamine diphosphate + Enzyme N6-(lipoyl)lysine <=> [Dihydrolipoyllysine-residue acetyltransferase] S-acetyldihydrolipoyllysine + Thiamin diphosphate (R03270, EC 1.2.4.1). Catalysed by pyruvate dehydrogenase E1 component: aceE.
3. [Dihydrolipoyllysine-residue acetyltransferase] S-acetyldihydrolipoyllysine <=> Acetyl-CoA + Enzyme N6-(dihydrolipoyl)lysine. Acetyl-CoA + Enzyme N6-(dihydrolipoyl)lysine <=> CoA + [Dihydrolipoyllysine-residue acetyltransferase] S-acetyldihydrolipoyllysine (R02569, EC 2.3.1.12). Catalysed by pyruvate dehydrogenase E2 component (dihydrolipoyllysine-residue acetyltransferase): aceF (NMBG2136_1243).
Alternative to steps 1-3: Pyruvate => Acetyl-CoA. Pyruvate + CoA + NAD+ <=> Acetyl-CoA + CO2 + NADH + H+ (R00209, EC 1.2.1.104). Catalysed by pyruvate dehydrogenase E1 component: aceE; dihydrolipoyl dehydrogenase: NMBG2136_0919, NMBG2136_0928, NMBG2136_1244; pyruvate dehydrogenase E2 component (dihydrolipoyllysine-residue acetyltransferase): aceF.
4. Enzyme N6-(dihydrolipoyl)lysine <=> Enzyme N6-(lipoyl)lysine. Reaction R07618 (NMBG2136_0919, NMBG2136_0928, NMBG2136_1244), as in step 3 of module M00011.

Modules complete in this genome
Citrate cycle, first carbon oxidation, oxaloacetate => 2-oxoglutarate (M00010)
Citrate cycle, second carbon oxidation, 2-oxoglutarate => oxaloacetate (M00011)
Pyruvate oxidation, pyruvate => acetyl-CoA (M00307)
Methylcitrate cycle (M00982)
